Pathway: Phosphotransferase system (PTS) - Bacillus spizizenii TU-B-10
KEGG pathway bst02060
Organism: Bacillus spizizenii TU-B-10 (Prokaryotes > Bacteria > Bacilli > Bacillus)
Projected from a reference pathway through KEGG orthologs, so not all of it need apply to this organism.
Class: Environmental Information Processing > Membrane transport

The phosphoenolpyruvate (PEP)-dependent phosphotransferase system (PTS) is a major mechanism used by bacteria for uptake of carbohydrates, particularly hexoses, hexitols, and disaccharides, where the source of energy is from PEP. The PTS consists of two general components, enzyme I (EI) and histidine phosphocarrier protein (HPr), and of membrane-bound sugar specific permeases (enzymes II). Each enzyme II (EII) complex consists of one or two hydrophobic integral membrane domains (domains C and D) and two hydrophilic domains (domains A and B). EII complexes may exist as distinct proteins or as a single multidomain protein. The PTS catalyzes the uptake of carbohydrates and their conversion into their respective phosphoesters during transport. There are four successive phosphoryl transfers in the PTS. Initial autophosphorylation of EI, using PEP as a substrate, is followed by transfer of the phosphoryl group from EI to HPr. EIIA catalyzes the self-phosphoryl transfer from HPr after which the phosphoryl group is transferred to histidine or cysteine residues of EIIB. The sugar is transported through the membrane-bound EIIC and is phosphorylated by the appropriate sugar-specific EIIB.

[Interactions and regulation (reference wiring, genes placed by orthology)]
- ptsI activates GYO_0709 [ptsH]/GYO_0747 [ptsH]/GYO_1724 [ptsH] by phosphorylation.
- GYO_0709 [ptsH]/GYO_0747 [ptsH]/GYO_1724 [ptsH] activates GYO_2449 [crr], GYO_1037 [nagE], ptsG, GYO_0360 [scrA]/GYO_4195 [scrA]/GYO_4238 [scrA], GYO_2886 [bglF] group (GYO_2886 [bglF], GYO_4315 [bglF], GYO_4334 [bglF], GYO_4419 [bglF]), the complex of treP + GYO_2449 [crr], the complex of GYO_0841 [celB]/GYO_4235 [celB]/GYO_4259 [celB] + GYO_0839 [celA]/GYO_4260 [celA] + GYO_0840 [celC]/GYO_4258 [celC], GYO_0616 [cmtB]/GYO_0615 [mtlA], the complex of GYO_2938 [levG] + GYO_2939 [levF] + GYO_2940 [levE] + GYO_2941 [levD], GYO_1723 [ptsG] and GYO_1504 [manP] by phosphorylation.
- GYO_2449 [crr] is linked to D-Glucose 6-phosphate (relation type not given).
- GYO_1723 [ptsG] is linked to D-Glucose 6-phosphate (relation type not given).
- GYO_1037 [nagE] is linked to N-Acetyl-D-glucosamine 6-phosphate (relation type not given).
- GYO_2449 [crr] is linked to Maltose 6'-phosphate/D-Glucose 6-phosphate (relation type not given).
- The complex of GYO_2938 [levG] + GYO_2939 [levF] + GYO_2940 [levE] + GYO_2941 [levD] is linked to D-Fructose 1-phosphate (relation type not given).
- GYO_2886 [bglF] group is linked to Arbutin 6-phosphate/Salicin 6-phosphate (relation type not given).
- GYO_0360 [scrA]/GYO_4195 [scrA]/GYO_4238 [scrA] is linked to Sucrose 6-phosphate (relation type not given).
- ptsG is linked to D-Glucosamine 6-phosphate (relation type not given).
- GYO_2449 [crr] is linked to Arbutin 6-phosphate/Salicin 6-phosphate/6-Phospho-beta-D-glucosyl-(1,4)-D-glucose (relation type not given).
- GYO_2449 [crr] is linked to N-Acetylmuramic acid 6-phosphate (relation type not given).
- The complex of treP + GYO_2449 [crr] is linked to alpha,alpha'-Trehalose 6-phosphate (relation type not given).
- GYO_1504 [manP] activates D-Mannose 6-phosphate by phosphorylation.
- GYO_0616 [cmtB]/GYO_0615 [mtlA] is linked to D-Mannitol 1-phosphate (relation type not given).
- The complex of GYO_0841 [celB]/GYO_4235 [celB]/GYO_4259 [celB] + GYO_0839 [celA]/GYO_4260 [celA] + GYO_0840 [celC]/GYO_4258 [celC] is linked to N,N'-Diacetylchitobiose 6'-phosphate/6-Phospho-beta-D-glucosyl-(1,4)-D-glucose (relation type not given).
- GYO_0709 [ptsH]/GYO_0747 [ptsH]/GYO_1724 [ptsH] activates GYO_1776 [fruA] by phosphorylation.
- D-Glucose is linked to GYO_2449 [crr] (relation type not given).
- pfkB is linked to beta-D-Fructose 1,6-bisphosphate (relation type not given).
- N-Acetyl-D-glucosamine is linked to GYO_1037 [nagE] (relation type not given).
- Maltose/D-Glucose is linked to GYO_2449 [crr] (relation type not given).
- D-Glucose/D-Glucoside is linked to GYO_1723 [ptsG] (relation type not given).
- D-Fructose is linked to the complex of GYO_2938 [levG] + GYO_2939 [levF] + GYO_2940 [levE] + GYO_2941 [levD] (relation type not given).
- D-Glucosamine is linked to ptsG (relation type not given).
- Sucrose is linked to GYO_0360 [scrA]/GYO_4195 [scrA]/GYO_4238 [scrA] (relation type not given).
- Arbutin/Salicin is linked to GYO_2886 [bglF] group (relation type not given).
- Arbutin/Salicin/Cellobiose is linked to GYO_2449 [crr] (relation type not given).
- alpha,alpha-Trehalose is linked to the complex of treP + GYO_2449 [crr] (relation type not given).
- N-Acetylmuramate is linked to GYO_2449 [crr] (relation type not given).
- Mannitol is linked to GYO_0616 [cmtB]/GYO_0615 [mtlA] (relation type not given).
- D-Mannose activates GYO_1504 [manP] by phosphorylation.
- Cellobiose/Chitobiose is linked to the complex of GYO_0841 [celB]/GYO_4235 [celB]/GYO_4259 [celB] + GYO_0839 [celA]/GYO_4260 [celA] + GYO_0840 [celC]/GYO_4258 [celC] (relation type not given).

[Genes]
- ptsI (GYO_1725): phosphoenolpyruvate-protein phosphotransferase [K08483; EC 2.7.3.9]
- GYO_0709: phosphocarrier protein HPr [K02784]
- GYO_0747: phosphocarrier protein HPr [K02784]
- GYO_1724: phosphocarrier protein HPr [K02784]
- GYO_1723: PTS system glucose-specific EIICBA component [K20118; EC 2.7.1.199]
- GYO_2449: glucose-specific phosphotransferase enzyme IIA component [K02777; EC 2.7.1.-]
- GYO_1037: PTS system N-acetylglucosamine-specific EIICBA component [K02804; EC 2.7.1.193]
- ptsG (GYO_0433): pts system, glucose-specific iibc component [K02765; EC 2.7.1.-]
- GYO_0360: YbbF [K02810; EC 2.7.1.211]
- GYO_4195: PTS system sucrose-specific EIIBC component [K02810; EC 2.7.1.211]
- GYO_4238: pts system, sucrose-specific iibc component [K02810; EC 2.7.1.211]
- GYO_2886: pts system beta-glucoside-specific eiibca component [K02757; EC 2.7.1.-]
- GYO_4315: pts system beta-glucoside-specific eiibca component [K02757; EC 2.7.1.-]
- GYO_4334: pts system beta-glucoside-specific eiibca component [K02757; EC 2.7.1.-]
- GYO_4419: pts system beta-glucoside-specific eiibca component [K02757; EC 2.7.1.-]
- GYO_1088: pts system maltose-specific eiicb component [K02750; EC 2.7.1.208, 2.7.1.-]
- treP (GYO_1045): pts system, trehalose-specific iibc component [K02819; EC 2.7.1.201]
- GYO_1504: phosphotransferase system [K25814; EC 2.7.1.191]
- GYO_0616: pts system mannitol-specific eiicba component [K02798; EC 2.7.1.197]
- GYO_0615: pts system mannitol-specific eiicba component [K02800; EC 2.7.1.197]
- GYO_0840: lichenan-specific phosphotransferase enzyme IIA component [K02759; EC 2.7.1.196, 2.7.1.205]
- GYO_4258: lichenan-specific phosphotransferase enzyme IIA component [K02759; EC 2.7.1.196, 2.7.1.205]
- GYO_0839: cellobiose-specific phosphotransferase enzyme IIB component [K02760; EC 2.7.1.196, 2.7.1.205]
- GYO_4260: lichenan-specific phosphotransferase enzyme IIB component [K02760; EC 2.7.1.196, 2.7.1.205]
- GYO_0841: PTS system, cellobiose-specific IIC component [K02761]
- GYO_4235: PTS system, cellobiose-specific IIC component [K02761]
- GYO_4259: PTS system, cellobiose-specific IIC component [K02761]
- GYO_2941: fructose-specific phosphotransferase enzyme IIA component [K11194; EC 2.7.1.202]
- GYO_2940: fructose-specific phosphotransferase enzyme IIB component [K11195; EC 2.7.1.202]
- GYO_2939: fructose permease IIC component [K11196]
- GYO_2938: fructose permease IID component [K02771]
- GYO_1776: fructose permease IIC component [K02770; EC 2.7.1.202]
- pfkB (GYO_1775): 1-phosphofructokinase [K00882; EC 2.7.1.56]

[Compounds on the reference map, across all species]
Pyruvate; D-Glucose; Ascorbate; Phosphoenolpyruvate; Sucrose; D-Glucose 6-phosphate; D-Fructose; D-Galactose; N-Acetyl-D-glucosamine; D-Mannose; Cellobiose; Maltose; Lactose; D-Mannose 6-phosphate; D-Glucosamine; D-Glucosamine 6-phosphate; D-Fructose 1,6-bisphosphate; N-Acetyl-D-glucosamine 6-phosphate; Mannitol; D-Mannitol 1-phosphate; alpha,alpha'-Trehalose 6-phosphate; Nitrogen; D-Sorbitol; alpha,alpha-Trehalose; D-Fructose 1-phosphate; Sorbitol 6-phosphate; D-Galactose 6-phosphate; N-Acetyl-D-galactosamine; Salicin; Sorbose; Chitobiose; Galactitol; D-Glucoside; D-Galactosamine; N-Acetylmuramate; Sorbose 1-phosphate; Maltose 6'-phosphate; 2-Amino-2-deoxy-D-gluconate; 6-Phospho-beta-D-glucosyl-(1,4)-D-glucose; Lactose 6'-phosphate; Arbutin; Arbutin 6-phosphate; Salicin 6-phosphate; Galactitol 1-phosphate; N-Acetyl-D-galactosamine 6-phosphate; D-Galactosamine 6-phosphate; 2-O-(alpha-D-Mannosyl)-D-glycerate; L-Ascorbate 6-phosphate; Fructoselysine; Fructoselysine 6-phosphate; Sucrose 6-phosphate; N-Acetylmuramic acid 6-phosphate; 2-O-(6-Phospho-alpha-mannosyl)-D-glycerate; D-Glucosaminate-6-phosphate; Glucoselysine; Glucoselysine-6-phosphate; N,N'-Diacetylchitobiose 6'-phosphate

[Related pathways]
- Fructose and mannose metabolism
